Biotin metabolism in Bacteroides fragilis NCTC 9343
Subsystem of AGORA2 Bacteroides fragilis NCTC 9343, a genome-scale metabolic model of Bacteroides fragilis NCTC 9343, version 2.01. It holds 17 reactions and 12 genes.

reaction | equation | compartment | EC | gene rule | PMID
AOXSr: 8-amino-7-oxononanoate synthase | L-alanine + H+ + Pimeloyl-CoA ⇌ 8-Amino-7-oxononanoate + CO2 + CoA | cytosol | 2.3.1.47 | - | -
AMAOTr: adenosylmethionine-8-amino-7-oxononanoate transaminase | 8-Amino-7-oxononanoate + S-Adenosyl-L-methionine ⇌ S-Adenosyl-4-methylthio-2-oxobutanoate + 7,8-Diaminononanoate | cytosol | 2.6.1.62 | 272559.17.1576.peg | -
DBTS: dethiobiotin synthase | ATP + CO2 + 7,8-Diaminononanoate → ADP + Dethiobiotin + 3 H+ + phosphate | cytosol | 6.3.3.3 | 272559.17.1573.peg | -
BTS4: Biotin synthase | S-Adenosyl-L-methionine + Dethiobiotin + Sulfur → Biotin + 5-Deoxyadenosine + H+ + L-methionine | cytosol | 2.8.1.6 | 272559.17.1576.peg | -
AOXSr2: 8-amino-7-oxononanoate synthase (pimeloyl-ACP) | L-alanine + H+ + Pimeloyl-ACP ⇌ 8-Amino-7-oxononanoate + acyl carrier protein + CO2 | cytosol | 2.3.1.47 | 6666666.58860.peg.1575 or 6666666.58860.peg.2007 or 6666666.58860.peg.2466 | -
BACCLi: biotin-[acetyl-CoA-carboxylase] ligase, irreversible | Biotinyl-5-AMP + Diphosphate → ATP + Biotin + H+ | cytosol | 6.2.1.11, 6.3.4.9, 6.3.4.10, 6.3.4.11, 6.3.4.15 | 6666666.58860.peg.637 | -
BTNCLi: biotin-carboxyl-carrier-protein:carbon-dioxide ligase (ADP-forming) | Holocarboxylase (biotin covalent bound to Lys residue of apoC) + ATP + Bicarbonate → ADP + Carboxybiotin-carboxyl-carrier protein + H+ + phosphate | cytosol | - | (6666666.58860.peg.1617 or 6666666.58860.peg.3491) and (6666666.58860.peg.1616 or 6666666.58860.peg.3490) and 6666666.58860.peg.637 | -
MALCOAMT: Malonyl-CoA methyltransferase BioC | S-Adenosyl-L-methionine + Malonyl-CoA → S-Adenosyl-L-homocysteine + Malonyl-CoA methyl ester | cytosol | 2.1.1.197 | 272559.17.1574_2.peg | -
MALCOACD: Malonyl-CoA condensation catalyzed by FabH | H+ + Malonyl-[acyl-carrier protein] + Malonyl-CoA methyl ester → 3-ketoglutaryl-ACP methyl ester + CO2 + CoA | cytosol | - | 6666666.58860.peg.1574 | -
3OAACPR1: 3-ketoacyl-ACP-reductase (FabG) | 3-ketoglutaryl-ACP methyl ester + H+ + NADPH → 3-hydroxyglutaryl-ACP methyl ester + NADP+ | cytosol | - | 6666666.58860.peg.1574 | -
3HACPR1: 3-hydroxyacyl-ACP-dehydratase (FabZ) | 3-hydroxyglutaryl-ACP methyl ester → Enoylglutaryl-ACP methyl ester + H2O | cytosol | - | 6666666.58860.peg.1574 | -
EACPR1: Enoyl-ACP-reductase (FabI) | Enoylglutaryl-ACP methyl ester + H+ + NADPH → Glutaryl-ACP methyl ester + NADP+ | cytosol | - | 6666666.58860.peg.1574 | -
GACPCD: Glutaryl-ACP condensation catalyzed by FabB or FabF | Glutaryl-ACP methyl ester + H+ + Malonyl-[acyl-carrier protein] → 3-ketopimeloyl-ACP methyl ester + acyl carrier protein + CO2 | cytosol | - | 6666666.58860.peg.1574 | -
3OAACPR2: 3-ketoacyl-ACP-reductase (FabG) | 3-ketopimeloyl-ACP methyl ester + H+ + NADPH → 3-hydroxypimeloyl-ACP methyl ester + NADP+ | cytosol | - | 6666666.58860.peg.1574 | -
3HACPR2: 3-hydroxyacyl-ACP-dehydratase (FabZ) | 3-hydroxypimeloyl-ACP methyl ester → Enoylpimeloyl-ACP methyl ester + H2O | cytosol | - | 6666666.58860.peg.1574 | -
EACPR2: Enoyl-ACP-reductase (FabI) | Enoylpimeloyl-ACP methyl ester + H+ + NADPH → NADP+ + Pimeloyl-ACP methyl ester | cytosol | - | 6666666.58860.peg.1574 | -
PMACPME: Cleavage of ester from pimeloyl-ACP methyl ester (BioH) | H2O + Pimeloyl-ACP methyl ester → H+ + methanol + Pimeloyl-ACP | cytosol | 3.1.1.85 | 6666666.58860.peg.1574 | -